Phenylalanine, tyrosine and tryptophan biosynthesis - Calothrix sp. NIES-3974
KEGG pathway cals00400
Organism: Calothrix sp. NIES-3974 (Prokaryotes > Bacteria > Cyanobacteriota > Calothrix)
Projected from a reference pathway through KEGG orthologs, so not all of it need apply to this organism.
Class: Metabolism > Amino acid metabolism

Tryptophan biosynthesis, chorismate => tryptophan (module M00023, complete in this genome):
1. Chorismate => Anthranilate. Chorismate + Ammonia <=> Anthranilate + Pyruvate + H2O (R00985, EC 4.1.3.27). Catalysed by anthranilate synthase component I: NIES3974_00390; anthranilate synthase component II: NIES3974_35100. Alternatively: Chorismate + L-Glutamine <=> Anthranilate + Pyruvate + L-Glutamate (R00986, EC 4.1.3.27). Catalysed by anthranilate synthase component I: NIES3974_00390; anthranilate synthase component II: NIES3974_35100.
2. Anthranilate <=> N-(5-Phospho-D-ribosyl)anthranilate. N-(5-Phospho-D-ribosyl)anthranilate + Diphosphate <=> Anthranilate + 5-Phospho-alpha-D-ribose 1-diphosphate (R01073, EC 2.4.2.18). Catalysed by anthranilate phosphoribosyltransferase: NIES3974_31070.
3. N-(5-Phospho-D-ribosyl)anthranilate <=> 1-(2-Carboxyphenylamino)-1-deoxy-D-ribulose 5-phosphate (R03509, EC 5.3.1.24). Catalysed by phosphoribosylanthranilate isomerase: NIES3974_39220.
4. 1-(2-Carboxyphenylamino)-1-deoxy-D-ribulose 5-phosphate <=> Indoleglycerol phosphate. 1-(2-Carboxyphenylamino)-1-deoxy-D-ribulose 5-phosphate <=> Indoleglycerol phosphate + CO2 + H2O (R03508, EC 4.1.1.48). Catalysed by indole-3-glycerol phosphate synthase: trpC (NIES3974_47050).
5. Indoleglycerol phosphate <=> L-Tryptophan. L-Serine + Indoleglycerol phosphate <=> L-Tryptophan + D-Glyceraldehyde 3-phosphate + H2O (R02722, EC 4.2.1.20). Catalysed by tryptophan synthase alpha chain: trpA (NIES3974_00240); tryptophan synthase beta chain: NIES3974_08300.

Shikimate pathway, phosphoenolpyruvate + erythrose-4P => chorismate (module M00022, partly present):
1. Phosphoenolpyruvate + D-Erythrose 4-phosphate => 2-Dehydro-3-deoxy-D-arabino-heptonate 7-phosphate. Phosphoenolpyruvate + D-Erythrose 4-phosphate + H2O <=> 2-Dehydro-3-deoxy-D-arabino-heptonate 7-phosphate + Orthophosphate (R01826, EC 2.5.1.54). Catalysed by 3-deoxy-7-phosphoheptulonate synthase: NIES3974_05790, NIES3974_11780.
2. 2-Dehydro-3-deoxy-D-arabino-heptonate 7-phosphate => 3-Dehydroquinate. 2-Dehydro-3-deoxy-D-arabino-heptonate 7-phosphate <=> 3-Dehydroquinate + Orthophosphate (R03083, EC 4.2.3.4). Catalysed by 3-dehydroquinate synthase: NIES3974_30410.
3. 3-Dehydroquinate <=> 3-Dehydroshikimate. 3-Dehydroquinate <=> 3-Dehydroshikimate + H2O (R03084, EC 4.2.1.10). Catalysed by 3-dehydroquinate dehydratase II: NIES3974_14550.
4. 3-Dehydroshikimate <=> Shikimate. Reaction R02413. No gene is listed for this step.
5. Shikimate => Shikimate 3-phosphate. ATP + Shikimate <=> ADP + Shikimate 3-phosphate (R02412, EC 2.7.1.71). Catalysed by shikimate kinase: NIES3974_31610.
6. Shikimate 3-phosphate <=> 5-O-(1-Carboxyvinyl)-3-phosphoshikimate. Phosphoenolpyruvate + Shikimate 3-phosphate <=> Orthophosphate + 5-O-(1-Carboxyvinyl)-3-phosphoshikimate (R03460, EC 2.5.1.19). Catalysed by 3-phosphoshikimate 1-carboxyvinyltransferase: NIES3974_12130.
7. 5-O-(1-Carboxyvinyl)-3-phosphoshikimate => Chorismate. 5-O-(1-Carboxyvinyl)-3-phosphoshikimate <=> Chorismate + Orthophosphate (R01714, EC 4.2.3.5). Catalysed by chorismate synthase: NIES3974_20020.

Phenylalanine biosynthesis, chorismate => phenylpyruvate => phenylalanine (module M00024, partly present):
1. Chorismate <=> Prephenate (R01715, EC 5.4.99.5). Catalysed by chorismate mutase: NIES3974_13890.
2. Prephenate => Phenylpyruvate. Prephenate <=> Phenylpyruvate + H2O + CO2 (R01373, EC 4.2.1.51). Catalysed by prephenate dehydratase: NIES3974_34150.
3. Phenylpyruvate <=> L-Phenylalanine. L-Phenylalanine + 2-Oxoglutarate <=> Phenylpyruvate + L-Glutamate (R00694, EC 2.6.1.1, 2.6.1.9). Catalysed by aspartate aminotransferase: NIES3974_21690; histidinol-phosphate aminotransferase: NIES3974_03100, hisC (NIES3974_06990).

Further reactions:
- 3-(4-Hydroxyphenyl)pyruvate <=> L-Tyrosine. L-Tyrosine + 2-Oxoglutarate <=> 3-(4-Hydroxyphenyl)pyruvate + L-Glutamate (R00734, EC 2.6.1.1, 2.6.1.9). Catalysed by aspartate aminotransferase: NIES3974_21690; histidinol-phosphate aminotransferase: NIES3974_03100, hisC.
- L-Arogenate => L-Tyrosine. L-Arogenate + NADP+ <=> L-Tyrosine + CO2 + NADPH + H+ (R00733, EC 1.3.1.78). Catalysed by arogenate dehydrogenase (NADP+): NIES3974_37710.
- L-Arogenate => L-Phenylalanine. L-Arogenate <=> L-Phenylalanine + H2O + CO2 (R00691, EC 4.2.1.51). Catalysed by prephenate dehydratase: NIES3974_34150.
- Indoleglycerol phosphate <=> Indole. Indoleglycerol phosphate <=> Indole + D-Glyceraldehyde 3-phosphate (R02340, EC 4.2.1.20). Catalysed by tryptophan synthase alpha chain: trpA; tryptophan synthase beta chain: NIES3974_08300.
- Indole => L-Tryptophan. L-Serine + Indole <=> L-Tryptophan + H2O (R00674, EC 4.2.1.20). Catalysed by tryptophan synthase alpha chain: trpA; tryptophan synthase beta chain: NIES3974_08300.

Modules complete in this genome:
- Tryptophan biosynthesis, chorismate => tryptophan (M00023)
